UMP biosynthesis I in an organism or community that the file does not name
Subsystem of filtered-Reactions.tbl (DriesClose/Validation-PaRMMoSaHN), a genome-scale metabolic model of an organism or community that the file does not name. It holds 8 reactions and 6 genes.

1. hydrogen-carbonate:L-glutamine amido-ligase (ADP-forming, carbamate-phosphorylating) (rxn00414_c0), EC 6.3.5.5, 2.7.2.9
   H2O + 2 ATP + L-Glutamine + H2CO3 -> Phosphate + 2 H+ + 2 ADP + L-Glutamate + Carbamoylphosphate  (cytosol)
   Genes: MAHDIM_07725 and MAHDIM_09030

2. Carbamoyl-phosphate:L-aspartate carbamoyltransferase (rxn01018_c0), EC 2.1.3.2
   Carbamoylphosphate + L-Aspartate <-> Phosphate + H+ + N-Carbamoyl-L-aspartate  (cytosol)

3. (S)-Dihydroorotate amidohydrolase (rxn01465_c0), EC 3.5.2.3
   H2O + S-Dihydroorotate <-> H+ + N-Carbamoyl-L-aspartate  (cytosol)
   Genes: MAHDIM_06145

4. rxn07456 (rxn07456_c0), EC 6.3.5.5, 2.7.2.9
   2 ATP + H2CO3 + NH3 -> Phosphate + 2 H+ + 2 ADP + Carbamoylphosphate  (cytosol)
   Genes: MAHDIM_07725 and MAHDIM_09030

5. (S)-dihydroorotate:quinone oxidoreductase (rxn08335_c0), EC 1.3.98.1, 1.3.3.1
   S-Dihydroorotate + Ubiquinone-8 -> Orotate + Ubiquinol-8  (cytosol)
   Genes: MAHDIM_08405

6. Orotidine-5'-phosphate:diphosphate phospho-alpha-D-ribosyl-transferase (rxn01362_c0), EC 2.4.2.10
   PRPP + Orotate -> PPi + H+ + Orotidylic acid  (cytosol)
   Genes: MAHDIM_06140

7. orotidine-5'-phosphate carboxy-lyase (UMP-forming) (rxn00710_c0), EC 4.1.1.23
   H+ + Orotidylic acid -> CO2 + UMP  (cytosol)
   Genes: MAHDIM_07645

8. 5-fluorouridine monophosphate:diphosphate phospho-alpha-D-ribosyl-transferase (rxn11759_c0), EC 2.4.2.10
   PRPP + 5-FU -> PPi + 5-Fluorouridine monophosphate  (cytosol)
   Genes: MAHDIM_06140

Genes: MAHDIM_07725, MAHDIM_09030, MAHDIM_07645, MAHDIM_06140, MAHDIM_06145, MAHDIM_08405